One subsystem of ModelinRefCondition_4hba (SystemsBioinformatics/cbmpy), a genome-scale metabolic model of an organism or community that the file does not name: 19 reactions.
The model file names no subsystems; reactions are grouped by the subsystem or pathway that their identifiers have in BiGG, VMH, KEGG or MetaCyc, so a group may be only a fragment of its pathway.

1. precorrin-6A reductase, EC 1.3.1.54
   H+ + NADPH + Precorrin 6A => NADP+ + Precorrin 6B  (cytosol)

2. precorrin-6Y C5,15-methyltransferase (decarboxylating), EC 2.1.1.132
   2 S-Adenosyl-L-methionine + Precorrin 6B => 2 H+ + CO2 + 2 S-Adenosyl-L-homocysteine + Precorrin 8  (cytosol)

3. Hydrogenobyrinate  <=> Hydrogenobyrinate a,c diamide
   2 ATP + H2O + 2 L-Glutamine + Reduced ferredoxin + Hydrogenobyrinate => 2 ADP + H+ + Diphosphate + 2 L-Glutamate + Oxidized ferredoxin + Hydrogenobyrinate a,c diamide  (cytosol)

4. chlorophyll a synthase, EC 2.5.1.62
   H+ + Chlorophyllide a + Phytyl diphosphate => Diphosphate + Chlorophyll a  (cytosol)

5. precorrin-2 C20-methyltransferase, EC 2.1.1.130
   S-Adenosyl-L-methionine + dihydrosirohydrochlorin => H+ + S-Adenosyl-L-homocysteine + Precorrin 3 A  (cytosol)

6. Precorrin 3A + Oxygen <=> Precorrin 3B
   H+ + 0.5 O2 + Precorrin 3 A => Precorrin 3B  (cytosol)

7. precorrin-3B C17-methyltransferase, EC 2.1.1.131
   S-Adenosyl-L-methionine + Precorrin 3B => 3 H+ + S-Adenosyl-L-homocysteine + Precorrin 4  (cytosol)

8. precorrin-4 C11-methyltransferase, EC 2.1.1.133
   S-Adenosyl-L-methionine + Precorrin 4 => H+ + S-Adenosyl-L-homocysteine + Precorrin 5  (cytosol)

9. cob(I)yrinic acid a,c-diamide adenosyltransferase, EC 2.5.1.17
   ATP + H+ + Cob(I)yrinate a,c diamide => Adenosyl cobyrinate diamide + Inorganic triphosphate  (cytosol)

10. uroporphyrinogen decarboxylase (uroporphyrinogen I), EC 4.1.1.37
   4 H+ + Uroporphyrinogen I => 4 CO2 + Coproporphyrinogen I  (cytosol)

11. Mg-protoporphyrin IX magnesium-lyase, EC 6.6.1.1
   ATP + H2O + Protoporphyrin + magnesium <=> ADP + 3 H+ + Phosphate + Magnesium protoporphyrin  (cytosol)

12. S-adenosyl-L-methionine_magnesium-protoporphyrin-IX O-methyltransferase, EC 2.1.1.11
   S-Adenosyl-L-methionine + Magnesium protoporphyrin => S-Adenosyl-L-homocysteine + Magnesium protoporphyrin monomethyl ester  (cytosol)

13. magnesium-protoporphyrin-IX 13-monomethyl ester,NADPH_h2o oxidoreductase (hydroxylating)
   H2O + NADP+ + Magnesium protoporphyrin monomethyl ester => H+ + NADPH + 13(1)-Hydroxy-magnesium-protoporphyrin IX 13-monomethyl ester  (cytosol)

14. magnesium-protoporphyrin-IX 13-monomethyl ester,NADPH_oxygen oxidoreductase (hydroxylating), EC 1.14.13.81
   H+ + O2 + NADPH + 13(1)-Hydroxy-magnesium-protoporphyrin IX 13-monomethyl ester => 2 H2O + NADP+ + 13(1)-Oxo-magnesium-protoporphyrin IX 13-monomethyl ester  (cytosol)

15. magnesium-protoporphyrin-IX 13-monomethyl ester NADPH_oxygen oxidoreductase (hydroxylating), EC 1.14.13.81
   H+ + O2 + NADPH + 13(1)-Oxo-magnesium-protoporphyrin IX 13-monomethyl ester => 2 H2O + NADP+ + Divinylprotochlorophyllide  (cytosol)

16. divinyl protochlorophyllide a 8-vinyl-reductase, EC 1.3.1.75
   H+ + NADPH + Divinylprotochlorophyllide => NADP+ + Protochlorophyllide  (cytosol)

17. magnesium-protoporphyrin-IX 13-monomethyl ester,NADPH
   NADP+ + 13(1)-Oxo-magnesium-protoporphyrin IX 13-monomethyl ester => H+ + NADPH + Divinylprotochlorophyllide  (cytosol)

18. magnesium-protoporphyrin-IX 13-monomethyl ester,NADPH
   NADP+ + 13(1)-Hydroxy-magnesium-protoporphyrin IX 13-monomethyl ester => H+ + NADPH + 13(1)-Oxo-magnesium-protoporphyrin IX 13-monomethyl ester  (cytosol)

19. magnesium-protoporphyrin-IX 13-monomethyl ester,NADPH_oxygen oxidoreductase (hydroxylating), EC 1.14.13.81
   H+ + O2 + NADPH + Magnesium protoporphyrin monomethyl ester => H2O + NADP+ + 13(1)-Hydroxy-magnesium-protoporphyrin IX 13-monomethyl ester  (cytosol)

Subsystem: Porphyrin and chlorophyll metabolism